Glycine, serine and threonine metabolism in an organism or community that the file does not name
Subsystem of SRR9206247.asm1 (Gibbons-Lab/2021_microbiome_course_data), a genome-scale metabolic model of an organism or community that the file does not name. It holds 8 reactions and 9 genes.
The model file names no subsystems; reactions are grouped by the subsystem or pathway that their identifiers have in BiGG, VMH, KEGG or MetaCyc, so a group may be only a fragment of its pathway.

- Glycine + H+ + Succinyl-CoA <-> 5-Amino-4-oxopentanoate + CO2 + CoA in the cytosol. ALAS, no gene assigned.
- Choline + NADP+ -> Betaine aldehyde + H+ + NADPH in the cytosol. CHOLD3, encoded by k141_117_206.
- Betaine aldehyde + FAD + H2O -> FADH2 + Glycine betaine + H+ in the cytosol. BEF, no gene assigned.
- Glycine + H+ + Lipoylprotein S2X -> S Aminomethyldihydrolipoylprotein CH6NS2X + CO2 in the cytosol. Glycine-cleavage complex (EC 1.4.4.2), encoded by k141_75_147 or (k141_71_18 and k141_75_147) or (k141_32_36 and k141_48_27 and k141_75_147).
- 2-Oxobutanoate + CoA + NAD+ -> CO2 + NADH + Propanoyl-CoA in the cytosol. 2-Oxobutanoate dehydrogenase, cytosolic, encoded by (k141_112_17 and k141_47_116) or (k141_47_116 and k141_48_27).
- L-Serine -> 2-aminoprop-2-enoate + H2O + H+ in the cytosol. SERDA, encoded by k141_169_29.
- 2-aminoprop-2-enoate + H2O + H+ -> Ammonium + Pyruvate in the cytosol. APDH, no gene assigned.
- L-Serine <-> D-Serine in the cytosol. Serine racemase (EC 5.1.1.10, 5.1.1.18), encoded by k141_35_17.